Bacillus subtilis 46.1-3 (Dengtongchu/Genome-metabolic-model): Secondary transporters
Organism: Bacillus subtilis
7 reactions and 4 genes.
The model file names no subsystems; reactions are grouped by the subsystem or pathway that their identifiers have in BiGG, VMH, KEGG or MetaCyc, so a group may be only a fragment of its pathway.

1. ABG4t2
   4-aminobenzoate-glutamate [extracellular space] + H+ [extracellular space] -> 4-aminobenzoate-glutamate [cytosol] + H+ [cytosol]
   Genes: NODE_6_length_140871_cov_106_585337_52

2. CAt6
   Calcium [cytosol] + Sodium [extracellular space] <-> Calcium [extracellular space] + Sodium [cytosol]

3. Chorismate transport inout via proton symport (CHORt2)
   Chorismate [extracellular space] + H+ [extracellular space] -> Chorismate [cytosol] + H+ [cytosol]

4. 2-dehydro-3-deoxy-D-gluconate transport via proton symport, reversible (DDGLCNt2r)
   2-Dehydro-3-deoxy-D-gluconate [extracellular space] + H+ [extracellular space] -> 2-Dehydro-3-deoxy-D-gluconate [cytosol] + H+ [cytosol]
   Genes: NODE_11_length_92788_cov_99_675021_2

5. GLCAt2
   Alpha D-glucose [extracellular space] + H+ [extracellular space] -> Alpha D-glucose [cytosol] + H+ [cytosol]

6. MALt3r
   H+ [extracellular space] + L-Malate [cytosol] -> H+ [cytosol] + L-Malate [extracellular space]
   Genes: NODE_1_length_223798_cov_105_673043_12

7. D sorbitol transport in via proton symport (SBTt2)
   H+ [extracellular space] + D-Sorbitol [extracellular space] -> H+ [cytosol] + D-Sorbitol [cytosol]
   Genes: NODE_51_length_19151_cov_89_948247_12

Genes: NODE_6_length_140871_cov_106_585337_52, NODE_11_length_92788_cov_99_675021_2, NODE_1_length_223798_cov_105_673043_12, NODE_51_length_19151_cov_89_948247_12